Sulfur metabolism in Proteus mirabilis HI4320
Subsystem of EMBL GEMs Proteus mirabilis HI4320, a genome-scale metabolic model of Proteus mirabilis HI4320. It holds 4 reactions and 3 genes.
The model file names no subsystems; reactions are grouped by the subsystem or pathway that their identifiers have in BiGG, VMH, KEGG or MetaCyc, so a group may be only a fragment of its pathway.

reaction | equation | compartment | EC | gene rule | PMID
FMNH2 dependent monooxygenase | Reduced FMN + O2 + Taurine → Aminoacetaldehyde + FMN + H+ + H2O + Sulfite | cytosol | - | - | -
Aminoacetaldehyde oxidation | Aminoacetaldehyde + H2O + NAD+ → Glycine + 2 H+ + NADH | cytosol | - | PMI_RS01965 [WP_004247414_1] | -
Sulfite reductase (NADPH2) | 5 H+ + 3 NADPH + Sulfite → 3 H2O + Hydrogen sulfide + 3 NADP+ | cytosol | 1.8.1.2 | cysJ [WP_004244361_1] and WP_017627872.1 | -
Thiosulfate Reductase | 2 Reduced glutathione + Thiosulfate ⇌ Oxidized glutathione + Hydrogen sulfide + Sulfite | cytosol | 2.8.1.3 | - | -

Genes: PMI_RS01965, cysJ, WP_017627872.1